iRS1597 (DanniD3/REI601M_lokaverkefni): Thiamine metabolism
Organism: Arabidopsis thaliana
9 reactions and 8 genes.
The model file names no subsystems; reactions are grouped by the subsystem or pathway that their identifiers have in BiGG, VMH, KEGG or MetaCyc, so a group may be only a fragment of its pathway.

- H+ + ADP + Thiamin triphosphate → ATP + Thiamin diphosphate in the cytoplasm. ATP:thiamine-diphosphate phosphotransferase, no gene assigned.
- H2O + Thiamin diphosphate → H+ + Orthophosphate + Thiamin monophosphate in the cytoplasm. Thiamin diphosphate phosphohydrolase, encoded by APY1 or APY2.
- 2 H+ + AMP + Thiamin diphosphate → ATP + Thiamine in the cytoplasm. ATP:thiamine diphosphotransferase, no gene assigned.
- H+ + 2-Methyl-4-amino-5-hydroxymethylpyrimidine diphosphate + 4-Methyl-5-(2-phosphoethyl)-thiazole → Diphosphate + Thiamin monophosphate in the cytoplasm. 2-methyl-4-amino-5-hydroxymethylpyrimidine-diphosphate:4-methyl-5-(2-phosphoethyl)-thiazole 2-methyl-4-aminopyridine-5-methenyltransferase, encoded by TH1.
- 2 H+ + ADP + 4-Methyl-5-(2-phosphoethyl)-thiazole → ATP + 5-(2-Hydroxyethyl)-4-methylthiazole in the cytoplasm. ATP:4-methyl-5-(2-hydroxyethyl)-thiazole 2-phosphotransferase, encoded by AT3G24030.
- H+ + ADP + 2-Methyl-4-amino-5-hydroxymethylpyrimidine diphosphate → ATP + 4-Amino-2-methyl-5-phosphomethylpyrimidine in the cytoplasm. ATP:4-amino-2-methyl-5-phosphomethylpyrimidine phosphotransferase, encoded by TH1.
- CO2 + 1-Deoxy-D-xylulose 5-phosphate → H+ + Pyruvate + D-Glyceraldehyde 3-phosphate in the cytoplasm. 1-Deoxy-D-xylulose-5-phosphate pyruvate-lyase (carboxylating), encoded by DXPS1 or DXPS3.
- L-Cysteine + [Enzyme]-cysteine → L-Alanine + [Enzyme]-S-sulfanylcysteine in the cytoplasm. L-cysteine:[ThiI] sulfurtransferase, encoded by NFS1.
- Aminoimidazole ribotide → 4-Amino-5-hydroxymethyl-2-methylpyrimidine in the cytoplasm. R03472[c], encoded by THIC.